# De Novo Triacylglycerol Biosynthesis TG(14:0/20:4(8Z,11Z,14Z,17Z)/22:1(13Z)) (SMP0073024, PW074040)

Organism: Bos taurus
Category: Metabolic

## Summary
A triglyceride (TG, triacylglycerol, TAG, or triacylglyceride) is an ester derived from glycerol and three fatty acids. Triglycerides are the main constituents of body fat in humans and other animals, as well as vegetable fat. They are also present in the blood to enable the bidirectional transference of adipose fat and blood glucose from the liver, and are a major component of human skin oils (Wikipedia). De novo biosynthesis of triglycerides is also known as the phosphatidic acid pathway, and it is mainly associated with the liver and adipose tissue. All membrane-localized enzymes are coloured dark green in the image. First, dihydroxyacetone phosphate (or glycerone phosphate) from glycolysis is used by the cytosolic enzyme glycerol-3-phosphate dehydrogenase [NAD(+)] to synthesize sn-glycerol 3-phosphate. Second, the mitochondrial outer membrane enzyme glycerol-3-phosphate acyltransferase esterifies an acyl-group to the sn-1 position of sn-glycerol 3-phosphate to form 1-acyl-sn-glycerol 3-phosphate (lysophosphatidic acid or LPA). The next three steps are localized to the endoplasmic reticulum membrane. The enzyme 1-acyl-sn-glycerol-3-phosphate acyltransferase converts LPA into phosphatidic acid (1,2-diacyl-sn-glycerol 3-phosphate) by esterifying an acyl-group to the sn-2 position of the glycerol backbone. Next, magnesium-dependent phosphatidate phosphatase catalyzes the conversion of phosphatidic acid into diacylglycerol. Last, the enzyme diacylglycerol O-acyltransferase synthesizes triacylglycerol from diacylglycerol and a fatty acyl-CoA.

## Reactions and transport
1. NADH + Dihydroxyacetone phosphate + Hydrogen Ion => NAD + Glycerol 3-phosphate; enzyme: Glycerol-3-phosphate dehydrogenase [NAD(+)], cytoplasmic (GPD1)
2. Tetradecanoyl-CoA + Glycerol 3-phosphate => Coenzyme A + LPA(14:0/0:0); enzyme: Dihydroxyacetone phosphate acyltransferase (GNPAT)
3. Transport: LPA(14:0/0:0) [Mitochondrial Outer Membrane] => LPA(14:0/0:0) [Endoplasmic Reticulum Membrane]
4. LPA(14:0/0:0) + Eicosatetraenoyl-CoA => Coenzyme A + PA(14:0/20:4(8Z,11Z,14Z,17Z)); enzyme: 1-acyl-sn-glycerol-3-phosphate acyltransferase alpha (AGPAT1)
5. Water + PA(14:0/20:4(8Z,11Z,14Z,17Z)) => DG(14:0/20:4(8Z,11Z,14Z,17Z)/0:0) + Phosphate; enzyme: Lipin 1 (LPIN1)
6. DG(14:0/20:4(8Z,11Z,14Z,17Z)/0:0) + Erucoyl-CoA => Coenzyme A + TG(14:0/20:4(8Z,11Z,14Z,17Z)/22:1(13Z)); enzyme: Diacylglycerol O-acyltransferase 1 (DGAT1)

## Linked pathways
Glycolysis via Dihydroxyacetone phosphate

## Proteins
Glycerol-3-phosphate dehydrogenase [NAD(+)], cytoplasmic (GPD1, Q5EA88); Dihydroxyacetone phosphate acyltransferase (GNPAT, A4IF87); Lipin 1 (LPIN1, E1BPE8); Diacylglycerol O-acyltransferase 1 (DGAT1, Q8MK44); 1-acyl-sn-glycerol-3-phosphate acyltransferase alpha (AGPAT1, Q95JH2)

## Metabolites
Coenzyme A; DG(14:0/20:4(8Z,11Z,14Z,17Z)/0:0); Dihydroxyacetone phosphate; Eicosatetraenoyl-CoA; Erucoyl-CoA; Glycerol 3-phosphate; Hydrogen Ion; LPA(14:0/0:0); NAD; NADH; PA(14:0/20:4(8Z,11Z,14Z,17Z)); Phosphate; TG(14:0/20:4(8Z,11Z,14Z,17Z)/22:1(13Z)); Tetradecanoyl-CoA; Water